AGORA2 Enterococcus faecalis ERV93: Purine synthesis
Organism: Enterococcus faecalis ERV93
11 reactions and 13 genes.

reaction | equation | compartment | EC | gene rule | PMID
ADSL1r: adenylsuccinate lyase | N6-(1,2-Dicarboxyethyl)-AMP ⇌ AMP + Fumarate | cytosol | 4.3.2.2 | (HMPREF1343_RS12215 or WP_002359782.1) or (WP_002359782.1 or HMPREF1343_RS12215) | -
ADSL2r: adenylosuccinate lyase | (S)-2-[5-Amino-1-(5-phospho-D-ribosyl)imidazole-4-carboxamido]succinate ⇌ 5-Amino-1-(5-Phospho-D-ribosyl)imidazole-4-carboxamide + Fumarate | cytosol | 4.3.2.2 | (HMPREF1343_RS12215 or WP_002359782.1) or (WP_002359782.1 or HMPREF1343_RS12215) | -
AICART: Phosphoribosylaminoimidazolecarboxamide Formyltransferase | 10-Formyltetrahydrofolate + 5-Amino-1-(5-Phospho-D-ribosyl)imidazole-4-carboxamide ⇌ 5-Formamido-1-(5-phospho-D-ribosyl)imidazole-4-carboxamide + 5,6,7,8-Tetrahydrofolate | cytosol | 2.1.2.3 | 1134800.3.1175_12.peg | -
IMPC: IMP Cyclohydrolase | H2O + IMP ⇌ 5-Formamido-1-(5-phospho-D-ribosyl)imidazole-4-carboxamide | cytosol | 2.1.2.3, 3.5.4.10 | 1134800.3.1175_12.peg | -
GLUPRT: Glutamine Phosphoribosyldiphosphate Amidotransferase | L-glutamine + H2O + 5-Phospho-alpha-D-ribose 1-diphosphate → L-glutamate + Diphosphate + 5-Phospho-beta-D-ribosylamine | cytosol | 2.4.2.14 | 1134800.3.1172.peg | -
PRAGS: phosphoribosylglycinamide synthetase | ATP + Glycine + 5-Phospho-beta-D-ribosylamine → ADP + N1-(5-Phospho-D-ribosyl)glycinamide + H+ + phosphate | cytosol | 6.3.4.13 | 1134800.3.1176.peg | -
GARFTi: phosphoribosylglycinamide formyltransferase, irreversible | 10-Formyltetrahydrofolate + N1-(5-Phospho-D-ribosyl)glycinamide → N2-Formyl-N1-(5-phospho-D-ribosyl)glycinamide + H+ + 5,6,7,8-Tetrahydrofolate | cytosol | 2.1.2.2 | 1134800.3.1174_3.peg | -
PRFGS: Phosphoribosylformylglycinamidine Synthase | ATP + N2-Formyl-N1-(5-phospho-D-ribosyl)glycinamide + L-glutamine + H2O → ADP + 2-(Formamido)-N1-(5-phospho-D-ribosyl)acetamidine + L-glutamate + H+ + phosphate | cytosol | 6.3.5.3 | 1134800.3.1169_7.peg or 1134800.3.1170_6.peg or 1134800.3.1171_5.peg | -
PRAIS: phosphoribosylaminoimidazole synthase | ATP + 2-(Formamido)-N1-(5-phospho-D-ribosyl)acetamidine → ADP + 5-amino-1-(5-phospho-D-ribosyl)imidazole + 2 H+ + phosphate | cytosol | 6.3.3.1 | 1134800.3.1173_8.peg | -
AIRC4: Phosphoribosylaminoimidazole carboxylase | 5-amino-1-(5-phospho-D-ribosyl)imidazole + ATP + Bicarbonate → 5-amino-1-(5-phospho-D-ribosyl)imidazole-4-carboxylate + ADP + H+ + phosphate | cytosol | 4.1.1.21 | 1134800.3.1167_15.peg or 1134800.3.1623_15.peg | -
PRASCSi: phosphoribosylaminoimidazolesuccinocarboxamide synthase | 5-amino-1-(5-phospho-D-ribosyl)imidazole-4-carboxylate + L-aspartate + ATP → (S)-2-[5-Amino-1-(5-phospho-D-ribosyl)imidazole-4-carboxamido]succinate + ADP + H+ + phosphate | cytosol | 6.3.2.6 | 1134800.3.1168_10.peg | -